Nicotinate and nicotinamide metabolism in Candidatus Kinetoplastibacterium blastocrithidii TCC012E
Subsystem of Path2Models BMID000000142680, a genome-scale metabolic model of Candidatus Kinetoplastibacterium blastocrithidii TCC012E. It holds 9 reactions and 5 genes.
The model assigns no subsystems; reactions are grouped by the KEGG pathway of their KEGG reaction, so a group may be only a fragment of its pathway. Arrows are two-way because the pipeline did not curate directions.

reaction | equation | compartment | EC | gene rule | PMID
MNXR55749_i: Nicotinate D-ribonucleotide:diphosphate phosphoribosyltransferase | H(+) + nicotinate + 5-phosphoribosyl diphosphate ⇌ diphosphate(3-) + nicotinate beta-D-ribonucleotide | intracellular | 2.4.2.11 | BCUE_0746 | -
MNXR3870_i: Nicotinate D-ribonucleotide phosphohydrolase | nicotinate beta-D-ribonucleotide + H2O ⇌ beta-D-ribosylnicotinate + phosphate | intracellular | 3.1.3.5 | BCUE_0499 | -
MNXR3836_i: ATP:nicotinamide-nucleotide adenylyltransferase | H(+) + nicotinate beta-D-ribonucleotide + ATP ⇌ diphosphate(3-) + deamido-NAD(2-) | intracellular | 2.7.7.1, 2.7.7.18 | BCUE_0433 | -
MNXR33034_i: Deamido-NAD+:L-glutamine amido-ligase (AMP-forming) | H2O + ATP + deamido-NAD(2-) + L-glutamine zwitterion ⇌ H(+) + diphosphate(3-) + AMP + NAD(+) + L-glutamate | intracellular | 6.3.1.5, 6.3.5.1 | BCUE_0540 | -
MNXR3827_i: ATP:nicotinamide-nucleotide adenylyltransferase | H(+) + ATP + beta-nicotinamide D-ribonucleotide ⇌ diphosphate(3-) + NAD(+) | intracellular | 2.7.7.1, 2.7.7.18 | BCUE_0433 | -
MNXR3759_i: ATP:NAD+ 2'-phosphotransferase | H(+) + NADP(+) + ADP ⇌ ATP + NAD(+) | intracellular | 2.7.1.23 | BCUE_0807 | -
MNXR3769_i: deamido-NAD+:ammonia ligase (AMP-forming) | H(+) + diphosphate(3-) + AMP + NAD(+) ⇌ NH4(+) + ATP + deamido-NAD(2-) | intracellular | 6.3.1.5, 6.3.5.1 | BCUE_0540 | -
MNXR3771_i: NADPH:NAD+ oxidoreductase | NADPH + NAD(+) ⇌ NADH(2-) + NADP(+) | intracellular | 1.6.1.1, 1.6.1.2 | BCUE_0807 | -
MNXR15016_i: Nicotinamide ribonucleotide phosphohydrolase | H2O + beta-nicotinamide D-ribonucleotide ⇌ beta-nicotinamide D-riboside + phosphate | intracellular | 3.1.3.5 | BCUE_0499 | -